Cardiolipin Biosynthesis CL(16:1(9Z)/18:0/22:5(7Z,10Z,13Z,16Z,19Z)/18:1(9Z)) (SMP0284313)

Organism: Mus musculus
Category: Metabolite Pathway / Metabolic

Description
Cardiolipin (CL) is an important component of the inner mitochondrial membrane where it constitutes about 20% of the total lipid composition. It is essential for the optimal function of numerous enzymes that are involved in mitochondrial energy metabolism (Wikipedia). Cardiolipin biosynthesis occurs mainly in the mitochondria, but there also exists an alternative synthesis route for CDP-diacylglycerol that takes place in the endoplasmic reticulum. This second route may supplement this pathway. All membrane-localized enzymes are coloured dark green in the image. First, dihydroxyacetone phosphate (or glycerone phosphate) from glycolysis is used by the cytosolic enzyme glycerol-3-phosphate dehydrogenase [NAD(+)] to synthesize sn-glycerol 3-phosphate. Second, the mitochondrial outer membrane enzyme glycerol-3-phosphate acyltransferase esterifies an acyl-group to the sn-1 position of sn-glycerol 3-phosphate to form 1-acyl-sn-glycerol 3-phosphate (lysophosphatidic acid or LPA). Third, the enzyme 1-acyl-sn-glycerol-3-phosphate acyltransferase converts LPA into phosphatidic acid (PA or 1,2-diacyl-sn-glycerol 3-phosphate) by esterifying an acyl-group to the sn-2 position of the glycerol backbone. PA is then transferred to the inner mitochondrial membrane to continue cardiolipin synthesis. Fourth, magnesium-dependent phosphatidate cytidylyltransferase catalyzes the conversion of PA into CDP-diacylglycerol. Fifth, CDP-diacylglycerol--glycerol-3-phosphate 3-phosphatidyltransferase synthesizes phosphatidylglycerophosphate (PGP). Sixth, phosphatidylglycerophosphatase and protein-tyrosine phosphatase dephosphorylates PGP to form phosphatidylglycerol (PG). Last, cardiolipin synthase catalyzes the synthesis of cardiolipin by transferring a phosphatidyl group from a second CDP-diacylglycerol to PG. It requires a divalent metal cation cofactor.

References
PMID 3027100, PMID 3755721, PMID 3015943, PMID 1721057, PMID 16682971, PMID 16141072